Cardiolipin Biosynthesis CL(i-12:0/14:0/i-18:0/i-20:0) (SMP0676094)

Organism: Rattus norvegicus
Category: Metabolite Pathway / Metabolic
Propagated by homology from SMP0231220

Description
Cardiolipin (CL) is an important component of the inner mitochondrial membrane where it constitutes about 20% of the total lipid composition. It is essential for the optimal function of numerous enzymes that are involved in mitochondrial energy metabolism (Wikipedia). Cardiolipin biosynthesis occurs mainly in the mitochondria, but there also exists an alternative synthesis route for CDP-diacylglycerol that takes place in the endoplasmic reticulum. This second route may supplement this pathway. All membrane-localized enzymes are coloured dark green in the image. First, dihydroxyacetone phosphate (or glycerone phosphate) from glycolysis is used by the cytosolic enzyme glycerol-3-phosphate dehydrogenase [NAD(+)] to synthesize sn-glycerol 3-phosphate. Second, the mitochondrial outer membrane enzyme glycerol-3-phosphate acyltransferase esterifies an acyl-group to the sn-1 position of sn-glycerol 3-phosphate to form 1-acyl-sn-glycerol 3-phosphate (lysophosphatidic acid or LPA). Third, the enzyme 1-acyl-sn-glycerol-3-phosphate acyltransferase converts LPA into phosphatidic acid (PA or 1,2-diacyl-sn-glycerol 3-phosphate) by esterifying an acyl-group to the sn-2 position of the glycerol backbone. PA is then transferred to the inner mitochondrial membrane to continue cardiolipin synthesis. Fourth, magnesium-dependent phosphatidate cytidylyltransferase catalyzes the conversion of PA into CDP-diacylglycerol. Fifth, CDP-diacylglycerol--glycerol-3-phosphate 3-phosphatidyltransferase synthesizes phosphatidylglycerophosphate (PGP). Sixth, phosphatidylglycerophosphatase and protein-tyrosine phosphatase dephosphorylates PGP to form phosphatidylglycerol (PG). Last, cardiolipin synthase catalyzes the synthesis of cardiolipin by transferring a phosphatidyl group from a second CDP-diacylglycerol to PG. It requires a divalent metal cation cofactor.

References
PMID 15057822, PMID 22673903, PMID 15489334, PMID 15632090